allOutput (diCenzo-GC/S_meliloti_pSymA_swapping): Glycerophospholipid metabolism
Organism: an organism or community that the file does not name
6 reactions and 7 genes.
The model file names no subsystems; reactions are grouped by the subsystem or pathway that their identifiers have in BiGG, VMH, KEGG or MetaCyc, so a group may be only a fragment of its pathway.

1. sn-Glycero-3-phosphocholine glycerophosphohydrolase (rxn00758_c0), EC 3.1.4.2, 3.1.4.46
   H2O + Glycerophosphocholine => Glycerol-3-phosphate + Choline  (cytosol)
   Genes: (smc00620 or smc02104 or smc03129 or smc02646) or ((smc00620 or smc02104 or smc03129 or smc02646))

2. sn-Glycerol-3-phosphate:NAD+ 2-oxidoreductase (rxn00611_c0), EC 1.1.1.8, 1.1.1.94
   NAD + Glycerol-3-phosphate <=> NADH + H+ + Glycerone-phosphate  (cytosol)
   Genes: smc03229 or (smc03229)

3. sn-Glycerol-3-phosphate:NADP+ 2-oxidoreductase (rxn00612_c0), EC 1.1.1.94
   NADP + Glycerol-3-phosphate <=> NADPH + H+ + Glycerone-phosphate  (cytosol)
   Genes: smc03229 or (smc03229)

4. sn-Glycerol-3-phosphate:(acceptor) 2-oxidoreductase (rxn00616_c0), EC 1.1.5.3, 1.1.99.5
   FAD + Glycerol-3-phosphate <=> FADH2 + Glycerone-phosphate  (cytosol)
   Genes: smc02520 or (smc02520)

5. CDP-diacylglycerol:choline O-phosphatidyltransferase (rxn06971), EC 2.7.8.24
   Choline + CDP-1,2-dioctadec-11-enoylglycerol <=> Lecithin + CMP  (cytosol)
   Genes: smc00247 or smc00247

6. sn-Glycero-3-phosphoethanolamine glycerophosphohydrolase (rxn01073_c0), EC 3.1.4.2, 3.1.4.46
   H2O + Glycerophosphoethanolamine => Glycerol-3-phosphate + Aminoethanol  (cytosol)
   Genes: (smc00620 or smc02104 or smc03129 or smc02646) or ((smc00620 or smc02104 or smc03129 or smc02646))

Genes: smc03229, smc02520, smc00620, smc02104, smc03129, smc02646, smc00247